Cardiolipin Biosynthesis CL(22:5(4Z,7Z,10Z,13Z,16Z)/14:0/20:4(5Z,8Z,11Z,14Z)/16:0) (SMP0308395)

Organism: Mus musculus
Category: Metabolite Pathway / Metabolic

Summary:
Cardiolipin (CL) is an important component of the inner mitochondrial membrane where it constitutes about 20% of the total lipid composition. It is essential for the optimal function of numerous enzymes that are involved in mitochondrial energy metabolism (Wikipedia). Cardiolipin biosynthesis occurs mainly in the mitochondria, but there also exists an alternative synthesis route for CDP-diacylglycerol that takes place in the endoplasmic reticulum. This second route may supplement this pathway. All membrane-localized enzymes are coloured dark green in the image. First, dihydroxyacetone phosphate (or glycerone phosphate) from glycolysis is used by the cytosolic enzyme glycerol-3-phosphate dehydrogenase [NAD(+)] to synthesize sn-glycerol 3-phosphate. Second, the mitochondrial outer membrane enzyme glycerol-3-phosphate acyltransferase esterifies an acyl-group to the sn-1 position of sn-glycerol 3-phosphate to form 1-acyl-sn-glycerol 3-phosphate (lysophosphatidic acid or LPA). Third, the enzyme 1-acyl-sn-glycerol-3-phosphate acyltransferase converts LPA into phosphatidic acid (PA or 1,2-diacyl-sn-glycerol 3-phosphate) by esterifying an acyl-group to the sn-2 position of the glycerol backbone. PA is then transferred to the inner mitochondrial membrane to continue cardiolipin synthesis. Fourth, magnesium-dependent phosphatidate cytidylyltransferase catalyzes the conversion of PA into CDP-diacylglycerol. Fifth, CDP-diacylglycerol--glycerol-3-phosphate 3-phosphatidyltransferase synthesizes phosphatidylglycerophosphate (PGP). Sixth, phosphatidylglycerophosphatase and protein-tyrosine phosphatase dephosphorylates PGP to form phosphatidylglycerol (PG). Last, cardiolipin synthase catalyzes the synthesis of cardiolipin by transferring a phosphatidyl group from a second CDP-diacylglycerol to PG. It requires a divalent metal cation cofactor.

Reactions among these elements:
1. Dihydroxyacetone phosphate + NADH => Glycerol 3-phosphate + NAD; catalyst: Glycerol-3-phosphate dehydrogenase [NAD(+)], cytoplasmic (Gpd1)
2. Osbondoyl-CoA + Glycerol 3-phosphate => Coenzyme A + LysoPA(22:5(4Z,7Z,10Z,13Z,16Z)/0:0); catalyst: Glycerol-3-phosphate acyltransferase (Gpam)

Proteins:
Glycerol-3-phosphate dehydrogenase [NAD(+)], cytoplasmic (Gpd1, P13707); Glycerol-3-phosphate dehydrogenase [NAD(+)], cytoplasmic (Gpd1, Q5DTS5); 1-Acyl-sn-glycerol-3-phosphate acyltransferase epsilon (Agpat5, Q9D1E8); 1-acyl-sn-glycerol-3-phosphate acyltransferase epsilon (Agpat5, Q8CGN6); Phosphatidate cytidylyltransferase 2 (Cds2, Q99L43); Phosphatidate cytidylyltransferase 2 (Cds2, Q6NSU1); CDP-diacylglycerol--glycerol-3-phosphate 3-phosphatidyltransferase, mitochondrial (Pgs1, Q8BHF7); CDP-diacylglycerol--glycerol-3-phosphate 3-phosphatidyltransferase, mitochondrial (Pgs1, Q8R4R7); Phosphatidylglycerophosphatase and protein-tyrosine phosphatase 1 (Ptpmt1, Q66GT5); Phosphatidylglycerophosphatase and protein-tyrosine phosphatase 1 (Ptpmt1, Q9D622); Glycerol-3-phosphate acyltransferase; Cardiolipin synthase

Genes in the diagram:
Gpam, Crls1

Metabolites:
CDP-DG(20:4(5Z,8Z,11Z,14Z)/16:0); Coenzyme A; Cytidine monophosphate; Cytidine triphosphate; Dihydroxyacetone phosphate; Glycerol 3-phosphate; Hydrogen Ion; LysoPA(22:5(4Z,7Z,10Z,13Z,16Z)/0:0); NAD; NADH; Osbondoyl-CoA; PA(22:5(4Z,7Z,10Z,13Z,16Z)/14:0); PG(16:0/16:0); Phosphate; Pyrophosphate; Tetradecanoyl-CoA ; Water

References:
PMID 3027100, PMID 3755721, PMID 3015943, PMID 1721057, PMID 16682971, PMID 16141072